PlantCoreMetabolism v1.3.0 (Toepfer-Lab/Metabolic_Plasticity_C4): glutathioneredoxreactionsI
Organism: an organism or community that the file does not name
3 reactions.

1. GLUTATHIONE-REDUCT-NADPH-RXN:Glutathione reductase (NADPH), EC 1.8.1.7
   1.09 H+ + NADPH + OXIDIZED-GLUTATHIONE -> NADP + 2 GSH  (mitochondrion)

2. GLUTATHIONE-PEROXIDASE-RXN:NIL, EC 1.11.1.9
   HYDROGEN-PEROXIDE + 2 GSH -> 0.09 H+ + 2 H2O + OXIDIZED-GLUTATHIONE  (plastid)

3. GLUTATHIONE-REDUCT-NADPH-RXN:Glutathione reductase (NADPH), EC 1.8.1.7
   1.09 H+ + NADPH + OXIDIZED-GLUTATHIONE -> NADP + 2 GSH  (plastid)